# Nucleotide metabolism - Streptococcus gallolyticus UCN34
KEGG pathway sga01232
Organism: Streptococcus gallolyticus UCN34 (Prokaryotes > Bacteria > Bacilli > Streptococcus)
Genes are placed on KEGG's reference pathway by orthology. The organism may not use every step.
Class: Pathway map

Deoxyribonucleotide biosynthesis, ADP/GDP/CDP/UDP => dATP/dGTP/dCTP/dUTP (module M00053, complete in this genome)
Step 1: ADP => dADP. dADP + Thioredoxin disulfide + H2O <=> Thioredoxin + ADP (R02017, EC 1.17.4.1). Catalysed by ribonucleoside-diphosphate reductase alpha chain: nrdE (GALLO_0705); ribonucleoside-diphosphate reductase beta chain: nrdF (GALLO_0704).
Step 2: dADP <=> dATP. ATP + dADP <=> ADP + dATP (R01137, EC 2.7.4.6). Catalysed by nucleoside-diphosphate kinase: ndk (GALLO_1440).
Step 3: New starting compound: GDP => dGDP. dGDP + Thioredoxin disulfide + H2O <=> GDP + Thioredoxin (R02019, EC 1.17.4.1). Catalysed by ribonucleoside-diphosphate reductase alpha chain: nrdE; ribonucleoside-diphosphate reductase beta chain: nrdF.
Step 4: dGDP <=> dGTP. ATP + dGDP <=> ADP + dGTP (R01857, EC 2.7.4.6). Catalysed by nucleoside-diphosphate kinase: ndk.
Step 5: New starting compound: CDP => dCDP. dCDP + Thioredoxin disulfide + H2O <=> Thioredoxin + CDP (R02024, EC 1.17.4.1). Catalysed by ribonucleoside-diphosphate reductase alpha chain: nrdE; ribonucleoside-diphosphate reductase beta chain: nrdF.
Step 6: dCDP <=> dCTP. ATP + dCDP <=> ADP + dCTP (R02326, EC 2.7.4.6). Catalysed by nucleoside-diphosphate kinase: ndk.
Step 7: New starting compound: UDP <=> dUDP. dUDP + Thioredoxin disulfide + H2O <=> Thioredoxin + UDP (R02018, EC 1.17.4.1). Catalysed by ribonucleoside-diphosphate reductase alpha chain: nrdE; ribonucleoside-diphosphate reductase beta chain: nrdF.
Step 8: dUDP <=> dUTP. ATP + dUDP <=> ADP + dUTP (R02331, EC 2.7.4.6). Catalysed by nucleoside-diphosphate kinase: ndk.

Pyrimidine deoxyribonucleotide biosynthesis, UDP => dTTP (module M00938, complete in this genome)
Step 1: UDP <=> dUDP. Reaction R02018 (nrdE, nrdF), as in step 7 of module M00053.
Step 2: dUDP <=> dUTP. Reaction R02331 (ndk), as in step 8 of module M00053.
Step 3: dUTP => dUMP. dUTP + H2O <=> dUMP + Diphosphate (R02100, EC 3.6.1.23). Catalysed by dUTP diphosphatase: dut (GALLO_2088).
Step 4: dUMP => dTMP. dUMP + 5,10-Methylenetetrahydrofolate <=> Dihydrofolate + dTMP (R02101, EC 2.1.1.45). Catalysed by thymidylate synthase: ThyA (GALLO_1258).
Step 5: dTMP => dTDP. ATP + dTMP <=> ADP + dTDP (R02094, EC 2.7.4.9). Catalysed by dTMP kinase: tmk (GALLO_1754).
Step 6: dTDP <=> dTTP. ATP + dTDP <=> ADP + dTTP (R02093, EC 2.7.4.6). Catalysed by nucleoside-diphosphate kinase: ndk.

Guanine ribonucleotide biosynthesis, IMP => GDP,GTP (module M00050, complete in this genome)
Step 1: IMP => Xanthosine 5'-phosphate. IMP + NAD+ + H2O <=> Xanthosine 5'-phosphate + NADH + H+ (R01130, EC 1.1.1.205). Catalysed by IMP dehydrogenase: guaB (GALLO_2255).
Step 2: Xanthosine 5'-phosphate => GMP. ATP + Xanthosine 5'-phosphate + Ammonia <=> AMP + Diphosphate + GMP (R01230, EC 6.3.5.2). Catalysed by GMP synthase (glutamine-hydrolysing): GALLO_0939, guaA (GALLO_1050). Alternatively: ATP + Xanthosine 5'-phosphate + L-Glutamine + H2O <=> AMP + Diphosphate + GMP + L-Glutamate (R01231, EC 6.3.5.2). Catalysed by GMP synthase (glutamine-hydrolysing): GALLO_0939, guaA.
Step 3: GMP <=> GDP. ATP + GMP <=> ADP + GDP (R00332, EC 2.7.4.8). Catalysed by guanylate kinase: gmk (GALLO_0488).
Step 4: GDP <=> GTP. ATP + GDP <=> ADP + GTP (R00330, EC 2.7.4.6). Catalysed by nucleoside-diphosphate kinase: ndk.

Pyrimidine ribonucleotide biosynthesis, UMP => UDP/UTP,CDP/CTP (module M00052, complete in this genome)
Step 1: UMP <=> UDP. ATP + UMP <=> ADP + UDP (R00158, EC 2.7.4.22). Catalysed by uridylate kinase: pyrH (GALLO_1641).
Step 2: UDP <=> UTP. ATP + UDP <=> ADP + UTP (R00156, EC 2.7.4.6). Catalysed by nucleoside-diphosphate kinase: ndk.
Step 3: UTP => CTP. ATP + UTP + Ammonia <=> ADP + Orthophosphate + CTP (R00571, EC 6.3.4.2). Catalysed by CTP synthase: pyrG (GALLO_0253). Alternatively: ATP + UTP + L-Glutamine + H2O <=> ADP + Orthophosphate + CTP + L-Glutamate (R00573, EC 6.3.4.2). Catalysed by CTP synthase: pyrG.
Step 4: CTP <=> CDP. ATP + CDP <=> ADP + CTP (R00570, EC 2.7.4.6). Catalysed by nucleoside-diphosphate kinase: ndk.

Adenine ribonucleotide biosynthesis, IMP => ADP,ATP (module M00049, complete in this genome)
Step 1: IMP => N6-(1,2-Dicarboxyethyl)-AMP. GTP + IMP + L-Aspartate <=> GDP + Orthophosphate + N6-(1,2-Dicarboxyethyl)-AMP (R01135, EC 6.3.4.4). Catalysed by adenylosuccinate synthase: purA (GALLO_2134).
Step 2: N6-(1,2-Dicarboxyethyl)-AMP => AMP. N6-(1,2-Dicarboxyethyl)-AMP <=> Fumarate + AMP (R01083, EC 4.3.2.2). Catalysed by adenylosuccinate lyase: purB (GALLO_0037).
Step 3: AMP <=> ADP. ATP + AMP <=> 2 ADP (R00127, EC 2.7.4.3). Catalysed by adenylate kinase: adk (GALLO_0071).
Step 4: ADP <=> ATP. ATP + NDP <=> ADP + Nucleoside triphosphate (R00331, EC 2.7.4.6). Catalysed by nucleoside-diphosphate kinase: ndk.

Further reactions
Adenosine => Inosine. Adenosine + H2O <=> Inosine + Ammonia (R01560, EC 3.5.4.4). Catalysed by adenosine deaminase: GALLO_1485.
Inosine <=> Hypoxanthine. Inosine + Orthophosphate <=> Hypoxanthine + alpha-D-Ribose 1-phosphate (R01863, EC 2.4.2.1). Catalysed by purine-nucleoside phosphorylase: punA (GALLO_0938); purine-nucleoside phosphorylase: deoD (GALLO_0941).
Guanosine <=> Guanine. Guanosine + Orthophosphate <=> Guanine + alpha-D-Ribose 1-phosphate (R02147, EC 2.4.2.1). Catalysed by purine-nucleoside phosphorylase: punA; purine-nucleoside phosphorylase: deoD.
Adenine <=> AMP. AMP + Diphosphate <=> Adenine + 5-Phospho-alpha-D-ribose 1-diphosphate (R00190, EC 2.4.2.7). Catalysed by adenine phosphoribosyltransferase: apt (GALLO_0823).
Hypoxanthine => IMP. IMP + Diphosphate <=> Hypoxanthine + 5-Phospho-alpha-D-ribose 1-diphosphate (R01132, EC 2.4.2.8). Catalysed by hypoxanthine phosphoribosyltransferase: hprT (GALLO_0014).
GMP => IMP. IMP + Ammonia + NADP+ <=> GMP + NADPH + H+ (R01134, EC 1.7.1.7). Catalysed by GMP reductase: guaC (GALLO_1025).
Deoxyguanosine <=> Guanine. Deoxyguanosine + Orthophosphate <=> Guanine + 2-Deoxy-D-ribose 1-phosphate (R01969, EC 2.4.2.1). Catalysed by purine-nucleoside phosphorylase: punA; purine-nucleoside phosphorylase: deoD.
Guanine => GMP. GMP + Diphosphate <=> Guanine + 5-Phospho-alpha-D-ribose 1-diphosphate (R01229, EC 2.4.2.22, 2.4.2.8). Catalysed by hypoxanthine phosphoribosyltransferase: hprT; xanthine phosphoribosyltransferase: xpt (GALLO_1029).
dGMP <=> dGDP. ATP + dGMP <=> ADP + dGDP (R02090, EC 2.7.4.8). Catalysed by guanylate kinase: gmk.
Uracil => UMP. UMP + Diphosphate <=> Uracil + 5-Phospho-alpha-D-ribose 1-diphosphate (R00966, EC 2.4.2.9). Catalysed by uracil phosphoribosyltransferase: upp (GALLO_1766); pyrimidine operon attenuation protein / uracil phosphoribosyltransferase: pyrR (GALLO_1337).
UMP => Uridine. UMP + H2O <=> Uridine + Orthophosphate (R00963, EC 3.1.3.-). Catalysed by pyrimidine 5'-nucleotidase: GALLO_0921.
Uridine => UMP. ATP + Uridine <=> ADP + UMP (R00964, EC 2.7.1.48). Catalysed by uridine kinase: udk (GALLO_0750).
Uridine => UMP. GTP + Uridine <=> GDP + UMP (R00968, EC 2.7.1.48). Catalysed by uridine kinase: udk.
CMP => Cytidine. CMP + H2O <=> Cytidine + Orthophosphate (R00511, EC 3.1.3.-). Catalysed by pyrimidine 5'-nucleotidase: GALLO_0921.
Cytidine => CMP. ATP + Cytidine <=> ADP + CMP (R00513, EC 2.7.1.48). Catalysed by uridine kinase: udk.
CMP <=> CDP. ATP + CMP <=> ADP + CDP (R00512, EC 2.7.4.25). Catalysed by CMP/dCMP kinase: cmk (GALLO_1362).
Cytidine => CMP. GTP + Cytidine <=> GDP + CMP (R00517, EC 2.7.1.48). Catalysed by uridine kinase: udk.
dCMP => dUMP. dCMP + H2O <=> dUMP + Ammonia (R01663, EC 3.5.4.12). Catalysed by dCMP deaminase: GALLO_1900.
dUMP => dUDP. ATP + dUMP <=> ADP + dUDP (R02098, EC 2.7.4.9). Catalysed by dTMP kinase: tmk.
dUMP => Deoxyuridine. dUMP + H2O <=> Deoxyuridine + Orthophosphate (R02102, EC 3.1.3.-). Catalysed by pyrimidine 5'-nucleotidase: GALLO_0921.
Deoxyuridine => dUMP. ATP + Deoxyuridine <=> ADP + dUMP (R02099, EC 2.7.1.21). Catalysed by thymidine kinase: tdk (GALLO_1034).
dCMP => Deoxycytidine. dCMP + H2O <=> Deoxycytidine + Orthophosphate (R01664, EC 3.1.3.-). Catalysed by pyrimidine 5'-nucleotidase: GALLO_0921.
dCMP <=> dCDP. ATP + dCMP <=> ADP + dCDP (R01665, EC 2.7.4.25). Catalysed by CMP/dCMP kinase: cmk.
dTMP => Thymidine. dTMP + H2O <=> Thymidine + Orthophosphate (R01569, EC 3.1.3.-). Catalysed by pyrimidine 5'-nucleotidase: GALLO_0921.
Thymidine => dTMP. ATP + Thymidine <=> ADP + dTMP (R01567, EC 2.7.1.21). Catalysed by thymidine kinase: tdk.
Adenosine <=> Adenine. Adenosine + Orthophosphate <=> Adenine + alpha-D-Ribose 1-phosphate (R01561, EC 2.4.2.1). Catalysed by purine-nucleoside phosphorylase: punA; purine-nucleoside phosphorylase: deoD.
Xanthine => Xanthosine 5'-phosphate. Xanthosine 5'-phosphate + Diphosphate <=> Xanthine + 5-Phospho-alpha-D-ribose 1-diphosphate (R02142, EC 2.4.2.22, 2.4.2.8). Catalysed by hypoxanthine phosphoribosyltransferase: hprT; xanthine phosphoribosyltransferase: xpt.
Xanthosine <=> Xanthine. Xanthosine + Orthophosphate <=> Xanthine + alpha-D-Ribose 1-phosphate (R02297, EC 2.4.2.1). Catalysed by purine-nucleoside phosphorylase: punA; purine-nucleoside phosphorylase: deoD.
ATP => dATP. ATP + Formate <=> dATP + CO2 + H2O (R11634, EC 1.1.98.6). Catalysed by ribonucleoside-triphosphate reductase (formate): nrdD (GALLO_2185).
GTP => dGTP. GTP + Formate <=> dGTP + CO2 + H2O (R11633, EC 1.1.98.6). Catalysed by ribonucleoside-triphosphate reductase (formate): nrdD.
UTP => dUTP. UTP + Formate <=> dUTP + CO2 + H2O (R11635, EC 1.1.98.6). Catalysed by ribonucleoside-triphosphate reductase (formate): nrdD.
CTP => dCTP. CTP + Formate <=> dCTP + CO2 + H2O (R11636, EC 1.1.98.6). Catalysed by ribonucleoside-triphosphate reductase (formate): nrdD.
XTP => Xanthosine 5'-phosphate. XTP + H2O <=> Xanthosine 5'-phosphate + Diphosphate (R02720, EC 3.6.1.66). Catalysed by XTP/dITP diphosphohydrolase: GALLO_1806.
dIDP <=> dITP. ATP + dIDP <=> ADP + dITP (R03530, EC 2.7.4.6). Catalysed by nucleoside-diphosphate kinase: ndk.
dITP => 2'-Deoxyinosine 5'-phosphate. dITP + H2O <=> 2'-Deoxyinosine 5'-phosphate + Diphosphate (R03531, EC 3.6.1.66). Catalysed by XTP/dITP diphosphohydrolase: GALLO_1806.
Deoxyinosine <=> Hypoxanthine. Deoxyinosine + Orthophosphate <=> Hypoxanthine + 2-Deoxy-D-ribose 1-phosphate (R02748, EC 2.4.2.1). Catalysed by purine-nucleoside phosphorylase: punA; purine-nucleoside phosphorylase: deoD.
IDP <=> ITP. ATP + IDP <=> ADP + ITP (R00722, EC 2.7.4.6). Catalysed by nucleoside-diphosphate kinase: ndk.
dAMP <=> dADP. ATP + dAMP <=> ADP + dADP (R01547, EC 2.7.4.3). Catalysed by adenylate kinase: adk.
Deoxyadenosine => Deoxyinosine. Deoxyadenosine + H2O <=> Deoxyinosine + Ammonia (R02556, EC 3.5.4.4). Catalysed by adenosine deaminase: GALLO_1485.
Deoxyadenosine <=> Adenine. Deoxyadenosine + Orthophosphate <=> Adenine + 2-Deoxy-D-ribose 1-phosphate (R02557, EC 2.4.2.1). Catalysed by purine-nucleoside phosphorylase: punA; purine-nucleoside phosphorylase: deoD.

Modules complete in this genome
Adenine ribonucleotide biosynthesis, IMP => ADP,ATP (M00049)
Guanine ribonucleotide biosynthesis, IMP => GDP,GTP (M00050)
Pyrimidine ribonucleotide biosynthesis, UMP => UDP/UTP,CDP/CTP (M00052)
Deoxyribonucleotide biosynthesis, ADP/GDP/CDP/UDP => dATP/dGTP/dCTP/dUTP (M00053)
Pyrimidine deoxyribonucleotide biosynthesis, UDP => dTTP (M00938)
